# Sulfur cycle - Hydrogenovibrio crunogenus
KEGG pathway tcx01320
Organism: Hydrogenovibrio crunogenus (Prokaryotes > Bacteria > other Gammaproteobacteria > Hydrogenovibrio)
Derived from the reference map by orthology, which does not show that the pathway is active here.
Only part of this genome's gene assignments is listed here.
Class: Pathway map

[Reactions]
  Sulfite => Hydrogen sulfide. Hydrogen sulfide + 3 NADP+ + 3 H2O <=> Sulfite + 3 NADPH + 3 H+ (R00858, EC 1.8.1.2). Catalysed by sulfite reductase (NADPH) flavoprotein alpha-component: Tcr_1893.
  Thiosulfate => Tetrathionate. 2 Thiosulfate + 2 Ferricytochrome c <=> Tetrathionate + 2 Ferrocytochrome c (R00029, EC 1.8.2.2). Catalysed by thiosulfate dehydrogenase: Tcr_2105.
  Thiosulfate => Sulfate. Thiosulfate + 5 H2O + 8 Ferricytochrome c <=> 2 Sulfate + 8 Ferrocytochrome c + 10 H+ (R10151). Catalysed by L-cysteine S-thiosulfotransferase: Tcr_0601; L-cysteine S-thiosulfotransferase: Tcr_0604; S-sulfosulfanyl-L-cysteine sulfohydrolase: Tcr_1549; sulfane dehydrogenase subunit SoxC: Tcr_0156; sulfur-oxidizing protein SoxY: Tcr_0603; sulfur-oxidizing protein SoxZ: Tcr_0602; S-disulfanyl-L-cysteine oxidoreductase SoxD: Tcr_0157.

[Modules complete in this genome]
  Sulfur oxidation, SOX system, thiosulfate => sulfate (M00595)
